One subsystem of SRR9219934.asm1 (Gibbons-Lab/2021_microbiome_course_data), a genome-scale metabolic model of an organism or community that the file does not name: 105 reactions and 116 genes.
The model file names no subsystems; reactions are grouped by the subsystem or pathway that their identifiers have in BiGG, VMH, KEGG or MetaCyc, so a group may be only a fragment of its pathway.

reaction | equation | compartment | EC | gene rule | PMID
Arsenate reductase | Arsenate + 2 Reduced glutathione + 2 H+ -> Arsenite + Oxidized glutathione + H2O | cytosol | 1.20.4.1 | k141_170_13 or (k141_183_22 and k141_39_26) | -
Calcium (Ca+2) transport out via proton antiport (periplasm) | Calcium [cytosol] + H+ [periplasm] -> Calcium [periplasm] + H+ [cytosol] | several | - | k141_175_19 | -
Calcium / sodium antiporter (1:1) | Calcium [cytosol] + Sodium [periplasm] <-> Calcium [periplasm] + Sodium [cytosol] | several | - | k141_136_179 | -
Coprogen(Fe(III)) reductase | 2 Coprogen + Reduced FMN -> 2 Coprogen unloaded (no Fe(III)) + 2 Fe2+ + FMN C17H19N4O9P + 2 H+ | cytosol | - | - | -
Coprogen unloaded secretion | Coprogen unloaded (no Fe(III)) [cytosol] + H+ [periplasm] -> Coprogen unloaded (no Fe(III)) [periplasm] + H+ [cytosol] | several | - | - | -
Coprogen unloaded secretion (extracellular) | Coprogen unloaded (no Fe(III)) [periplasm] + H+ [periplasm] -> Coprogen unloaded (no Fe(III)) [extracellular space] + H+ [cytosol] | several | - | - | -
Iron (Fe+2) transport out via proton antiport (periplasm) | Fe2+ [cytosol] + H+ [periplasm] -> Fe2+ [periplasm] + H+ [cytosol] | several | - | k141_2_81 | -
Iron (II) transport via ABC system (periplasm) | ATP [cytosol] + Fe2+ [periplasm] + H2O [cytosol] -> ADP [cytosol] + Fe2+ [cytosol] + H+ [cytosol] + Phosphate [cytosol] | several | - | k141_39_148 or (k141_175_87 and k141_175_88 and k141_175_89 and k141_175_90) | -
Iron (II) transport in via proton symport (periplasm) | Fe2+ [periplasm] + H+ [periplasm] -> Fe2+ [cytosol] + H+ [cytosol] | several | - | k141_170_98 | -
Iron (+2) transport in via permease (no H+) | Fe2+ [periplasm] -> Fe2+ [cytosol] | several | - | k141_136_35 | -
Ferroxidase | 4 Fe2+ + 4 H+ + O2 -> 4 Iron (Fe3+) + 2 H2O | periplasm | 1.16.3.1 | k141_196_45 or k141_40_78 | -
Iron (III) transport via ABC system (periplasm to cytoplasm) | ATP [cytosol] + Iron (Fe3+) [periplasm] + H2O [cytosol] -> ADP [cytosol] + Iron (Fe3+) [cytosol] + H+ [cytosol] + Phosphate [cytosol] | several | 3.6.3.30 | k141_169_145 or (k141_169_145 and k141_23_130) or (k141_170_78 and k141_40_130) or (k141_170_78 and k141_40_207) | -
Cuprous Oxidase (Cu+1) | 4 Cu+ + 4 H+ + O2 -> 4 Copper + 2 H2O | periplasm | 1.16.3 | k141_40_78 | -
Copper transport in via permease (no H+) | Copper [periplasm] -> Copper [cytosol] | several | - | k141_136_35 | -
Copper (Cu+2) ABC transporter (periplasm) | ATP [cytosol] + Copper [cytosol] + H2O [cytosol] -> ADP [cytosol] + Copper [periplasm] + H+ [cytosol] + Phosphate [cytosol] | several | 3.6.3.4 | k141_206_11 or k141_39_85 | -
Cyanide sulfurtransferase (periplasmic) | Hydrogen cyanide + Thiosulfate -> H+ + Sulfite + Thiocyanate | periplasm | 2.8.1.1 | k141_169_146 or k141_23_57 | -
23dhbsz3  Fe III import | 2-3-dihydroxybenzoylserine trimer-Fe-III [extracellular space] + H+ [periplasm] -> 2-3-dihydroxybenzoylserine trimer-Fe-III [periplasm] + H+ [cytosol] | several | - | (k141_136_1 and k141_136_2 and k141_194_96 and k141_19_7) or (k141_136_1 and k141_136_2 and k141_19_7 and k141_31_206) | -
23dhbsz3 Fe III transport via ABC system periplasm | ATP [cytosol] + 2-3-dihydroxybenzoylserine trimer-Fe-III [periplasm] + H2O [cytosol] -> ADP [cytosol] + 2-3-dihydroxybenzoylserine trimer-Fe-III [cytosol] + H+ [cytosol] + Phosphate [cytosol] | several | - | k141_31_197 and k141_31_199 and k141_31_200 and k141_31_201 | -
Fe(III)-(2,3-dihydroxybenzoylserine)3 reductase via NADPH | 2 2-3-dihydroxybenzoylserine trimer-Fe-III + NADPH -> 2 2-3-dihydroxybenzoylserine trimer + 2 Fe2+ + 3 H+ + NADP+ | cytosol | - | k141_136_59 | -
23DHBS polymer hydrolase | 2-3-dihydroxybenzoylserine trimer + H2O -> 2-3-dihydroxybenzoylserine dimer + 2,3-dihydroxybenzoylserine + H+ | cytosol | - | k141_31_205 | -
23DHBS polymer hydrolase | 2-3-dihydroxybenzoylserine dimer + H2O -> 2 2,3-dihydroxybenzoylserine + H+ | cytosol | - | k141_31_205 | -
Fe3dhbzs3 Fe III reduction and offloading | FADH2 + 2 2-3-dihydroxybenzoylserine trimer-Fe-III -> 2 2-3-dihydroxybenzoylserine trimer + FAD + 2 Fe2+ + 4 H+ | cytosol | - | k141_31_205 | -
Fe3dhbzs3 Fe III reduction and offloading | 2 2-3-dihydroxybenzoylserine trimer-Fe-III + Reduced FMN -> 2 2-3-dihydroxybenzoylserine trimer + 2 Fe2+ + FMN C17H19N4O9P + 4 H+ | cytosol | - | k141_31_205 | -
Fe3dhbzs3 Fe III reduction and offloading | 2 2-3-dihydroxybenzoylserine trimer-Fe-III + Reduced riboflavin -> 2 2-3-dihydroxybenzoylserine trimer + 2 Fe2+ + 4 H+ + Riboflavin C17H20N4O6 | cytosol | - | k141_31_205 | -
FMNH2-dependent monooxygenase | Reduced FMN + Isethionic acid + O2 -> FMN C17H19N4O9P + Glycolaldehyde + H2O + H+ + Sulfite | cytosol | 1.14.14.5 | k141_183_125 | -
FMNH2-dependent monooxygenase (methanesulfonate) | Reduced FMN + Methanesulfonate + O2 -> Formaldehyde + FMN C17H19N4O9P + H2O + H+ + Sulfite | cytosol | 1.14.14.34, 1.14.14.5 | k141_183_125 | -
FMNH2-dependent monooxygenase (ethanesulfonate) | Ethanesulfonate + Reduced FMN + O2 -> Acetaldehyde + FMN C17H19N4O9P + H2O + H+ + Sulfite | cytosol | - | k141_183_125 | -
FMNH2-dependent monooxygenase (butanesulfonate) | Butanesulfonate + Reduced FMN + O2 -> Butanal + FMN C17H19N4O9P + H2O + H+ + Sulfite | cytosol | 1.14.14.5 | k141_183_125 | -
FMNH2-dependent monooxygenase (sulfoacetate) | Reduced FMN + O2 + Sulfoacetate -> FMN C17H19N4O9P + Glyoxylate + H2O + H+ + Sulfite | cytosol | - | k141_183_125 | -
Ferric-dicitrate reductase via nadph | 2 Fe(III)dicitrate + NADPH -> 4 Citrate + 2 Fe2+ + H+ + NADP+ | cytosol | - | k141_136_59 | -
Iron transport from ferric-dicitrate via ABC system (periplasm) | ATP [cytosol] + Fe(III)dicitrate [periplasm] + H2O [cytosol] -> ADP [cytosol] + 2 Citrate [cytosol] + Iron (Fe3+) [cytosol] + H+ [cytosol] + Phosphate [cytosol] | several | - | k141_40_50 or (k141_39_18 and k141_76_14 and k141_76_15) or (k141_40_48 and k141_40_49 and k141_40_50) or (k141_215_4 and k141_215_5 and k141_215_6 and k141_215_7) | -
Ferric 2,3-dihydroxybenzoylserine transport via ABC system (periplasm) | ATP [cytosol] + Ferric 2,3-dihydroxybenzoylserine [periplasm] + H2O [cytosol] -> ADP [cytosol] + Ferric 2,3-dihydroxybenzoylserine [cytosol] + H+ [cytosol] + Phosphate [cytosol] | several | - | k141_31_197 and k141_31_199 and k141_31_200 and k141_31_201 | -
Release of Fe(III) from ferric 2,3-dihydroxybenzoylserine | Ferric 2,3-dihydroxybenzoylserine -> 2,3-dihydroxybenzoylserine + Iron (Fe3+) | cytosol | - | - | -
Ferric-dicitrate transport via ABC system (periplasm) | ATP [cytosol] + Fe(III)hydroxamate [periplasm] + H2O [cytosol] -> ADP [cytosol] + Fe(III)hydroxamate [cytosol] + H+ [cytosol] + Phosphate [cytosol] | several | - | k141_40_48 and k141_40_49 and k141_40_50 | -
Fe(III)hydroxamate reductase | FADH2 + 2 Fe(III)hydroxamate -> FAD + 2 Fe2+ + 2 Fe(III)hydoxamate, unloaded + 2 H+ | cytosol | - | - | -
Fe(III)hydroxamate unloaded secretion | Fe(III)hydoxamate, unloaded [cytosol] + H+ [periplasm] -> Fe(III)hydoxamate, unloaded [periplasm] + H+ [cytosol] | several | - | - | -
Fe(III)hydroxamate unloaded secretion (extracellular) | Fe(III)hydoxamate, unloaded [periplasm] + H+ [periplasm] -> Fe(III)hydoxamate, unloaded [extracellular space] + H+ [cytosol] | several | - | - | -
Fe-enterobactin transport via ABC system (periplasm) | ATP [cytosol] + Fe-enterobactin [periplasm] + H2O [cytosol] -> ADP [cytosol] + Fe-enterobactin [cytosol] + H+ [cytosol] + Phosphate [cytosol] | several | 3.6.3.34 | k141_31_197 and k141_31_199 and k141_31_200 and k141_31_201 | -
Enterochelin Esterase (Fe containing) | Fe-enterobactin + 3 H2O -> 3 2,3-dihydroxybenzoylserine + Iron (Fe3+) + 2 H+ | cytosol | - | k141_31_205 | -
Enterochelin Esterase (Fe containing) | Fe-enterobactin + H2O + H+ -> 2-3-dihydroxybenzoylserine trimer-Fe-III | cytosol | - | k141_31_205 | -
Fe-enterobactin reduction (Fe(III)-unloading) | FADH2 + 2 Fe-enterobactin -> 2 Enterochelin + FAD + 2 Fe2+ + 2 H+ | cytosol | - | k141_31_205 | -
Enterochelin Esterase | Enterochelin + 3 H2O -> 3 2,3-dihydroxybenzoylserine + 2 H+ | cytosol | 3.1.1 | k141_31_205 | -
Enterobactin hydrolase | Enterochelin + H2O -> 2-3-dihydroxybenzoylserine trimer | cytosol | - | k141_31_205 | -
Fe-enterobactin reduction (Fe(III)-unloading) | 2 Fe-enterobactin + Reduced FMN -> 2 Enterochelin + 2 Fe2+ + FMN C17H19N4O9P + 2 H+ | cytosol | - | k141_31_205 | -
Fe-enterobactin reduction (Fe(III)-unloading) | 2 Fe-enterobactin + Reduced riboflavin -> 2 Enterochelin + 2 Fe2+ + 2 H+ + Riboflavin C17H20N4O6 | cytosol | - | k141_31_205 | -
Fe-enterobactin reduction via nadph | 2 Fe-enterobactin + NADPH -> 2 Enterochelin + 2 Fe2+ + H+ + NADP+ | cytosol | - | k141_136_59 | -
Enterochelin transport (secretion periplasm) | Enterochelin [periplasm] + H+ [periplasm] -> Enterochelin [extracellular space] + H+ [cytosol] | several | - | k141_136_28 | -
Ferroxamine transport via ABC system (periplasm) | ATP [cytosol] + Generic ferrioxamine-Fe-III [periplasm] + H2O [cytosol] -> ADP [cytosol] + Generic ferrioxamine-Fe-III [cytosol] + H+ [cytosol] + Phosphate [cytosol] | several | - | k141_40_50 or (k141_39_18 and k141_76_14 and k141_76_15) or (k141_40_48 and k141_40_49 and k141_40_50) | -
Ferroxamine reductase | FADH2 + 2 Generic ferrioxamine-Fe-III -> FAD + 2 Fe2+ + 2 Ferroxamine minus Fe(3) + 2 H+ | cytosol | - | k141_40_235 or k141_60_73 | -
Ferroxamine (minus Fe3) secretion (to periplasm) | Ferroxamine minus Fe(3) [cytosol] + H+ [periplasm] -> Ferroxamine minus Fe(3) [periplasm] + H+ [cytosol] | several | - | - | -
Ferroxamine (minus Fe3) secretion (to extracellular) | Ferroxamine minus Fe(3) [periplasm] + H+ [periplasm] -> Ferroxamine minus Fe(3) [extracellular space] + H+ [cytosol] | several | - | - | -
Ferroxamine reductase | 2 Generic ferrioxamine-Fe-III + Reduced FMN -> 2 Fe2+ + 2 Ferroxamine minus Fe(3) + FMN C17H19N4O9P + 2 H+ | cytosol | - | k141_40_235 or k141_60_73 | -
Ferroxamine reductase | 2 Generic ferrioxamine-Fe-III + Reduced riboflavin -> 2 Fe2+ + 2 Ferroxamine minus Fe(3) + 2 H+ + Riboflavin C17H20N4O6 | cytosol | - | k141_40_235 or k141_60_73 | -
Mercury (Hg+2) ABC transporter (periplasm) | ATP [cytosol] + H2O [cytosol] + Mercury charged 2 [cytosol] -> ADP [cytosol] + H+ [cytosol] + Mercury charged 2 [periplasm] + Phosphate [cytosol] | several | - | k141_39_85 | -
Mercury (Hg+2) transport out via proton antiport (periplasm) | H+ [periplasm] + Mercury charged 2 [cytosol] -> H+ [cytosol] + Mercury charged 2 [periplasm] | several | - | k141_2_81 | -
Magnesium (+2) transport in via diffusion | Magnesium [periplasm] -> Magnesium [cytosol] | several | - | k141_23_80 or k141_60_47 | -
Magnesium (Mg+2) ABC transporter (ubtake, periplasm) | ATP [cytosol] + H2O [cytosol] + Magnesium [periplasm] -> ADP [cytosol] + H+ [cytosol] + Magnesium [cytosol] + Phosphate [cytosol] | several | 3.6.3.2 | k141_35_31 or k141_39_12 | -
Molybdate transport via ABC system (periplasm) | ATP [cytosol] + H2O [cytosol] + Molybdate [periplasm] -> ADP [cytosol] + H+ [cytosol] + Molybdate [cytosol] + Phosphate [cytosol] | several | 3.6.3.29 | k141_31_42 or (k141_31_41 and k141_31_42) or (k141_170_76 and k141_170_77 and k141_170_78) or (k141_31_41 and k141_31_42 and k141_31_43) or (k141_170_75 and k141_170_76 and k141_170_77 and k141_170_78) or (k141_170_76 and k141_170_77 and k141_170_78 and k141_2_84) | -
Nitrious oxide transport (diffusion) | Nitrous oxide [periplasm] <-> Nitrous oxide [cytosol] | several | - | none (spontaneous) | -
Sodium proton antiporter (H:NA is 1.5) (periplasm) | 3 H+ [periplasm] + 2 Sodium [cytosol] -> 3 H+ [cytosol] + 2 Sodium [periplasm] | several | - | k141_175_58 | -
Sodium proton antiporter (H:NA is 2) (periplasm) | 2 H+ [periplasm] + Sodium [cytosol] -> 2 H+ [cytosol] + Sodium [periplasm] | several | - | k141_40_181 | -
Sodium transport out via proton antiport (cytoplasm to periplasm) | H+ [periplasm] + Sodium [cytosol] -> H+ [cytosol] + Sodium [periplasm] | several | - | k141_175_19 or k141_175_51 or k141_176_43 or k141_206_16 or k141_39_201 | -
Ammonia reversible transport (periplasm) | Ammonium [periplasm] <-> Ammonium [cytosol] | several | - | k141_206_42 (can also be spontaneous) | -
NO transport (diffusion) | Nitric oxide [periplasm] <-> Nitric oxide [cytosol] | several | - | none (spontaneous) | -
O2 transport via diffusion (periplasm) | O2 [periplasm] <-> O2 [cytosol] | several | - | none (spontaneous) | -
Phosphate reversible transport via symport (periplasm) | H+ [periplasm] + Phosphate [periplasm] -> H+ [cytosol] + Phosphate [cytosol] | several | - | k141_39_39 or k141_6_18 | -
Phosphate export via facillated diffusion (periplasm) | Phosphate [cytosol] -> Phosphate [periplasm] | several | - | k141_75_9 | -
Phosphate transport via ABC system (uptake, periplasm) | ATP [cytosol] + H2O [cytosol] + Phosphate [periplasm] -> ADP [cytosol] + H+ [cytosol] + 2 Phosphate [cytosol] | several | 3.6.3.27 | (k141_73_56 and k141_73_57 and k141_73_58) or (k141_73_56 and k141_73_57 and k141_73_58 and k141_73_59) | -
Salmochelin S4 Fe III transport via ABC system periplasm | ATP [cytosol] + H2O [cytosol] + Salmochelin-S4-Fe-III [periplasm] -> ADP [cytosol] + H+ [cytosol] + Phosphate [cytosol] + Salmochelin-S4-Fe-III [cytosol] | several | - | k141_31_197 and k141_31_199 and k141_31_200 and k141_31_201 | -
Salmochelin S4 Fe III reduction Fe III unloading | Reduced FMN + 2 Salmochelin-S4-Fe-III -> 2 Fe2+ + FMN C17H19N4O9P + 4 H+ + 2 Salmochelin-S4 | cytosol | - | - | -
Salmochelin S4 transport secretion periplasm | H+ [periplasm] + Salmochelin-S4 [periplasm] -> H+ [cytosol] + Salmochelin-S4 [extracellular space] | several | - | - | -
Selenite transport via diffusion, cytosol | Selenite [extracellular space] <-> Selenite [cytosol] | several | - | - | -
Selenatenate transport via ABC system (periplasm) | ATP [cytosol] + H2O [cytosol] + Selenate [periplasm] -> ADP [cytosol] + H+ [cytosol] + Phosphate [cytosol] + Selenate [cytosol] | several | - | (k141_170_76 and k141_170_78 and k141_2_84) or (k141_183_124 and k141_183_126 and k141_183_127) or (k141_206_124 and k141_206_125 and k141_206_126) or (k141_170_75 and k141_170_76 and k141_170_77 and k141_170_78) or (k141_170_76 and k141_170_77 and k141_170_78 and k141_2_84) | -
Selenate reductase | Menaquinol 8 + Selenate -> H2O + Menaquinone 8 + Selenite | cytosol | - | k141_165_104 or (k141_18_22 and k141_18_23) or (k141_18_22 and k141_18_23 and k141_18_24 and k141_18_25) | -
Selenate transport via proton symport (periplasm) | 2 H+ [periplasm] + Selenate [periplasm] -> 2 H+ [cytosol] + Selenate [cytosol] | several | - | k141_170_75 and k141_170_76 and k141_170_77 and k141_170_78 | -
Selenite ABC transporter (periplasm) | ATP [cytosol] + H2O [cytosol] + Selenite [periplasm] -> ADP [cytosol] + H+ [cytosol] + Phosphate [cytosol] + Selenite [cytosol] | several | - | (k141_170_75 and k141_170_76 and k141_170_77 and k141_170_78) or (k141_170_76 and k141_170_77 and k141_170_78 and k141_2_84) | -
Selenite transport via proton symport (periplasm) | H+ [periplasm] + Selenite [periplasm] -> H+ [cytosol] + Selenite [cytosol] | several | - | k141_170_75 and k141_170_76 and k141_170_77 and k141_170_78 | -
Sulfate transport in via proton symport (periplasm to cytoplasm) | H+ [periplasm] + Sulfate [periplasm] -> H+ [cytosol] + Sulfate [cytosol] | several | - | k141_170_86 or k141_175_30 | -
Sulfate transport via ABC system (periplasm) | ATP [cytosol] + H2O [cytosol] + Sulfate [periplasm] -> ADP [cytosol] + H+ [cytosol] + Phosphate [cytosol] + Sulfate [cytosol] | several | 3.6.3.25 | (k141_170_76 and k141_170_77 and k141_170_78) or (k141_31_41 and k141_31_42 and k141_31_43) or (k141_170_75 and k141_170_76 and k141_170_77 and k141_170_78) or (k141_170_76 and k141_170_77 and k141_170_78 and k141_2_84) | -
Thiosulfate transport via ABC system (periplasm) | ATP [cytosol] + H2O [cytosol] + Thiosulfate [periplasm] -> ADP [cytosol] + H+ [cytosol] + Phosphate [cytosol] + Thiosulfate [cytosol] | several | 3.6.3.25 | (k141_170_76 and k141_170_77 and k141_170_78) or (k141_170_75 and k141_170_76 and k141_170_77 and k141_170_78) or (k141_170_76 and k141_170_77 and k141_170_78 and k141_2_84) | -
Cadmium (Cd+2) ABC transporter (periplasm) | ATP [cytosol] + Cadmium [cytosol] + H2O [cytosol] -> ADP [cytosol] + Cadmium [periplasm] + H+ [cytosol] + Phosphate [cytosol] | several | 3.6.3.3, 3.6.3.46 | k141_39_85 | -
Cadmium (+2) transport in via permease (no H+) | Cadmium [periplasm] -> Cadmium [cytosol] | several | - | k141_136_35 | -
Cadmium (Cd+2) transport out via proton antiport (periplasm) | Cadmium [cytosol] + H+ [periplasm] -> Cadmium [periplasm] + H+ [cytosol] | several | - | k141_2_81 or k141_31_54 | -
Chloride transport out via proton antiport (2:1) (periplasm) | 2 Chloride [cytosol] + H+ [periplasm] -> 2 Chloride [periplasm] + H+ [cytosol] | several | - | k141_18_20 or k141_40_46 | -
Chloride ion transport in via diffusion (periplasm) | Chloride [periplasm] -> Chloride [cytosol] | several | - | k141_18_20 | -
Cobalt (Co+2) ABC transporter (periplasm) | ATP [cytosol] + Co2+ [cytosol] + H2O [cytosol] -> ADP [cytosol] + Co2+ [periplasm] + H+ [cytosol] + Phosphate [cytosol] | several | - | k141_39_85 or (k141_165_51 and k141_169_71) | -
Cobalt transport in via permease (no H+) | Co2+ [periplasm] -> Co2+ [cytosol] | several | - | k141_136_35 or k141_23_80 or k141_60_47 | -
Cobalt (Co+2) transport out via proton antiport (periplasm) | Co2+ [cytosol] + H+ [periplasm] -> Co2+ [periplasm] + H+ [cytosol] | several | - | k141_2_81 or k141_31_54 | -
Cobalt II transport via ABC system periplasm I | ATP [cytosol] + Co2+ [periplasm] + H2O [cytosol] -> ADP [cytosol] + Co2+ [cytosol] + H+ [cytosol] + Phosphate [cytosol] | several | - | k141_165_51 or k141_194_51 or (k141_165_51 and k141_169_71) | -
Potassium ABC transporter (periplasm) | ATP [cytosol] + H2O [cytosol] + Potassium [periplasm] -> ADP [cytosol] + H+ [cytosol] + Potassium [cytosol] + Phosphate [cytosol] | several | 3.6.3.10, 3.6.3.12 | (k141_31_107 and k141_31_108 and k141_31_109) or (k141_31_107 and k141_31_108 and k141_31_109 and k141_31_110) | -
Potassium transport out via proton antiport (periplasm) | H+ [periplasm] + Potassium [cytosol] -> H+ [cytosol] + Potassium [periplasm] | several | - | k141_170_198 or k141_175_19 or k141_175_51 or k141_176_43 or k141_206_16 or k141_39_201 or k141_40_150 | -
Potassium transport in via proton symport (periplasm) | H+ [periplasm] + Potassium [periplasm] -> H+ [cytosol] + Potassium [cytosol] | several | - | k141_196_11 or k141_19_9 or k141_73_82 or (k141_196_11 and k141_23_40) or (k141_196_11 and k141_60_78) or (k141_196_11 and k141_23_40 and k141_60_78) | -
Manganese (Mn+2) transport out via proton antiport (periplasm) | H+ [periplasm] + Manganese [cytosol] -> H+ [cytosol] + Manganese [periplasm] | several | - | k141_2_81 or k141_31_54 | -
Manganese transport in via permease (no H+) | Manganese [periplasm] -> Manganese [cytosol] | several | - | k141_136_35 | -
Manganese Mn2 transport via ABC system periplasm | ATP [cytosol] + H2O [cytosol] + Manganese [periplasm] -> ADP [cytosol] + H+ [cytosol] + Manganese [cytosol] + Phosphate [cytosol] | several | 3.6.3.35 | k141_169_251 or (k141_169_251 and k141_169_252) or (k141_175_87 and k141_175_88 and k141_175_89) or (k141_175_87 and k141_175_88 and k141_175_89 and k141_175_90) | -
Nickle (Ni+2) ABC transporter (periplasm) | ATP [cytosol] + H2O [cytosol] + Nickel [cytosol] -> ADP [cytosol] + H+ [cytosol] + Nickel [periplasm] + Phosphate [cytosol] | several | 3.6.3.24 | k141_39_55 or k141_39_56 or k141_39_85 | -
Nickel (+2) transport in via permease (no H+) | Nickel [periplasm] -> Nickel [cytosol] | several | - | k141_23_80 or k141_60_47 | -
Nickle (Ni+2) transport out via proton antiport (periplasm) | H+ [periplasm] + Nickel [cytosol] -> H+ [cytosol] + Nickel [periplasm] | several | - | k141_2_81 or k141_31_54 | -
Nickel transport via ABC system (uptake, periplasm) | ATP [cytosol] + H2O [cytosol] + Nickel [periplasm] -> ADP [cytosol] + H+ [cytosol] + Nickel [cytosol] + Phosphate [cytosol] | several | 3.6.3.24 | k141_35_31 or k141_39_59 or (k141_165_51 and k141_169_71) or (k141_39_55 and k141_39_56 and k141_39_57 and k141_39_58 and k141_39_59) | -
Nitrite transport in via proton symport, reversible (periplasm) | H+ [periplasm] + Nitrite [periplasm] -> H+ [cytosol] + Nitrite [cytosol] | several | - | k141_170_129 or k141_175_11 or k141_22_28 or k141_39_184 | -
Nitrate transport in via nitrite antiport (periplasm) | Nitrite [cytosol] + Nitrate [periplasm] -> Nitrite [periplasm] + Nitrate [cytosol] | several | - | k141_175_11 or k141_22_28 | -
Zinc (Zn+2) ABC transporter, efflux (periplasm) | ATP [cytosol] + H2O [cytosol] + Zinc [cytosol] -> ADP [cytosol] + H+ [cytosol] + Phosphate [cytosol] + Zinc [periplasm] | several | 3.6.3.5 | k141_39_85 | -
Zinc transport in via permease (no H+) | Zinc [periplasm] -> Zinc [cytosol] | several | - | k141_136_35 | -
Zinc (Zn+2) transport out via proton antiport (periplasm) | H+ [periplasm] + Zinc [cytosol] -> H+ [cytosol] + Zinc [periplasm] | several | - | k141_2_81 or k141_31_54 | -
Zinc (Zn+2) transport via ABC system (periplasm) | ATP [cytosol] + H2O [cytosol] + Zinc [periplasm] -> ADP [cytosol] + H+ [cytosol] + Phosphate [cytosol] + Zinc [cytosol] | several | 3.6.3.5 | k141_169_251 or (k141_169_250 and k141_169_252) or (k141_169_251 and k141_169_252) or (k141_169_250 and k141_169_251 and k141_169_252) | -

Genes: k141_170_13, k141_183_22, k141_39_26, k141_175_19, k141_136_179, k141_39_85, k141_2_81, k141_31_54, k141_136_35, k141_18_20, k141_40_46, k141_165_51, k141_169_71, k141_23_80, k141_60_47, k141_40_78, k141_206_11, k141_169_146, k141_23_57, k141_194_51, k141_31_197, k141_31_199, k141_31_200, k141_31_201, k141_136_1, k141_136_2, k141_194_96, k141_19_7, k141_31_206, k141_31_205, k141_183_125, k141_39_148, k141_175_87, k141_175_88, k141_175_89, k141_175_90, k141_170_98, k141_136_59, k141_40_50, k141_39_18, k141_76_14, k141_76_15, k141_40_48, k141_40_49, k141_215_4, k141_215_5, k141_215_6, k141_215_7, k141_169_145, k141_23_130, k141_170_78, k141_40_130, k141_40_207, k141_136_28, k141_40_235, k141_60_73, k141_196_45, k141_31_107, k141_31_108, k141_31_109, k141_31_110, k141_196_11, k141_19_9, k141_73_82, k141_23_40, k141_60_78, k141_170_198, k141_175_51, k141_176_43, k141_206_16, k141_39_201, k141_40_150, k141_35_31, k141_39_12, k141_169_251, k141_169_252, k141_31_42, k141_31_41, k141_170_76, k141_170_77, k141_31_43, k141_170_75, k141_2_84, k141_175_58, k141_40_181, k141_206_42, k141_39_55, k141_39_56, k141_39_59, k141_39_57, k141_39_58, k141_170_129, k141_175_11, k141_22_28, k141_39_184, k141_39_39, k141_6_18, k141_75_9, k141_73_56, k141_73_57, k141_73_58, k141_73_59, k141_165_104, k141_18_22, k141_18_23, k141_18_24, k141_18_25, k141_183_124, k141_183_126, k141_183_127, k141_206_124, k141_206_125, k141_206_126, k141_170_86, k141_175_30, k141_169_250

Subsystem: Inorganic Ion Transport and Metabolism